ROS detoxification in an organism or community that the file does not name
Subsystem of Aliivibrio_sp_A10_bc56_testmultiplegenomes (TheMEMOLab/SalmonMicrobialGenomeAtlas_SMGA), a genome-scale metabolic model of an organism or community that the file does not name. It holds 3 reactions and 3 genes.

1. Superoxide Dismutase, EC 1.15.1.1
   2 H+ + 2 superoxide => Hydrogen peroxide + O2  (cytosol)
   Genes: Aliivibrio_sp._A10_bc56__testmultiplegenomes.RAST.CDS.2009

2. hydrogen peroxide reductase (thioredoxin), EC 1.11.1.15, 1.11.1.16
   Hydrogen peroxide + Reduced thioredoxin => 2 H2O + Oxidized thioredoxin  (cytosol)
   Genes: Aliivibrio_sp._A10_bc56__testmultiplegenomes.RAST.CDS.424

3. Hydrogen-Peroxide:Hydrogen-Peroxide Oxidoreductase Ec:1.11.1.6
   2 Hydrogen peroxide => 2 H2O + O2  (cytosol)
   Genes: Aliivibrio_sp._A10_bc56__testmultiplegenomes.RAST.CDS.4079